Pathway: Inositol phosphate metabolism - Rhodococcus sp. p52
KEGG pathway rhq00562
Organism: Rhodococcus sp. p52 (Prokaryotes > Bacteria > Actinomycetota > Rhodococcus)
Projected from a reference pathway through KEGG orthologs, so not all of it need apply to this organism.
Only part of this genome's gene assignments is listed here.
Class: Metabolism > Carbohydrate metabolism

Reactions:
- 1D-myo-Inositol 3-phosphate => myo-Inositol. 1D-myo-Inositol 3-phosphate + H2O <=> myo-Inositol + Orthophosphate (R01187, EC 3.1.3.25). Catalysed by myo-inositol-1(or 4)-monophosphatase: IM25_15830, IM25_19405.
- Inositol 1-phosphate => myo-Inositol. Inositol 1-phosphate + H2O <=> myo-Inositol + Orthophosphate (R01185, EC 3.1.3.25). Catalysed by myo-inositol-1(or 4)-monophosphatase: IM25_15830, IM25_19405.
- 3-Oxopropanoate => Acetyl-CoA. 3-Oxopropanoate + CoA + NAD+ <=> Acetyl-CoA + CO2 + NADH + H+ (R00705, EC 1.2.1.18, 1.2.1.27). Catalysed by malonate-semialdehyde dehydrogenase (acetylating) / methylmalonate-semialdehyde dehydrogenase: IM25_13755.
- 3-Oxopropanoate => Acetyl-CoA. 3-Oxopropanoate + CoA + NADP+ <=> Acetyl-CoA + CO2 + NADPH + H+ (R00706, EC 1.2.1.18). Catalysed by malonate-semialdehyde dehydrogenase (acetylating) / methylmalonate-semialdehyde dehydrogenase: IM25_13755.
- Glycerone phosphate => D-Glyceraldehyde 3-phosphate. D-Glyceraldehyde 3-phosphate <=> Glycerone phosphate (R01015, EC 5.3.1.1). Catalysed by triosephosphate isomerase (TIM): IM25_16525.
- myo-Inositol 4-phosphate => myo-Inositol. myo-Inositol 4-phosphate + H2O <=> myo-Inositol + Orthophosphate (R01186, EC 3.1.3.25). Catalysed by myo-inositol-1(or 4)-monophosphatase: IM25_15830, IM25_19405.
- D-Glucose 6-phosphate <=> 1D-myo-Inositol 3-phosphate (R07324, EC 5.5.1.4). Catalysed by myo-inositol-1-phosphate synthase: IM25_05955.
